# Metabolic pathways - Hydrogenovibrio marinus (part 2 of 6)
KEGG pathway hmar01100
Organism: Hydrogenovibrio marinus (Prokaryotes > Bacteria > other Gammaproteobacteria > Hydrogenovibrio)
Derived from the reference map by orthology, which does not show that the pathway is active here.

[Histidine biosynthesis, PRPP => histidine (module M00026, complete in this genome)]
Step 6: D-erythro-1-(Imidazol-4-yl)glycerol 3-phosphate <=> 3-(Imidazol-4-yl)-2-oxopropyl phosphate. D-erythro-1-(Imidazol-4-yl)glycerol 3-phosphate <=> 3-(Imidazol-4-yl)-2-oxopropyl phosphate + H2O (R03457, EC 4.2.1.19). Catalysed by imidazoleglycerol-phosphate dehydratase: hisB (HVMH_2108).
Step 7: 3-(Imidazol-4-yl)-2-oxopropyl phosphate <=> L-Histidinol phosphate. L-Histidinol phosphate + 2-Oxoglutarate <=> 3-(Imidazol-4-yl)-2-oxopropyl phosphate + L-Glutamate (R03243, EC 2.6.1.9). Catalysed by histidinol-phosphate aminotransferase: hisC (HVMH_0728), hisC2 (HVMH_1203).
Step 8: L-Histidinol phosphate <=> L-Histidinol. Reaction R03013. No gene is listed for this step.
Step 9: L-Histidinol <=> L-Histidinal. L-Histidinol + NAD+ <=> L-Histidinal + NADH + H+ (R03012, EC 1.1.1.23). Catalysed by histidinol dehydrogenase: hisD (HVMH_1405).
Step 10: L-Histidinal <=> L-Histidine. L-Histidinal + H2O + NAD+ <=> L-Histidine + NADH + H+ (R01163, EC 1.1.1.23). Catalysed by histidinol dehydrogenase: hisD.

[Deoxyribonucleotide biosynthesis, ADP/GDP/CDP/UDP => dATP/dGTP/dCTP/dUTP (module M00053, complete in this genome)]
Step 1: ADP <=> dADP. dADP + Thioredoxin disulfide + H2O <=> Thioredoxin + ADP (R02017, EC 1.17.4.1). Catalysed by ribonucleoside-diphosphate reductase alpha chain: HVMH_1922; ribonucleoside-diphosphate reductase beta chain: nrdB (HVMH_0485).
Step 2: dADP <=> dATP. ATP + dADP <=> ADP + dATP (R01137, EC 2.7.4.6). Catalysed by nucleoside-diphosphate kinase: ndk (HVMH_0758).
Step 3: New starting compound: GDP <=> dGDP. dGDP + Thioredoxin disulfide + H2O <=> GDP + Thioredoxin (R02019, EC 1.17.4.1). Catalysed by ribonucleoside-diphosphate reductase alpha chain: HVMH_1922; ribonucleoside-diphosphate reductase beta chain: nrdB.
Step 4: dGDP <=> dGTP. ATP + dGDP <=> ADP + dGTP (R01857, EC 2.7.4.6). Catalysed by nucleoside-diphosphate kinase: ndk.
Step 5: New starting compound: CDP <=> dCDP. dCDP + Thioredoxin disulfide + H2O <=> Thioredoxin + CDP (R02024, EC 1.17.4.1). Catalysed by ribonucleoside-diphosphate reductase alpha chain: HVMH_1922; ribonucleoside-diphosphate reductase beta chain: nrdB.
Step 6: dCDP <=> dCTP. ATP + dCDP <=> ADP + dCTP (R02326, EC 2.7.4.6). Catalysed by nucleoside-diphosphate kinase: ndk.
Step 7: New starting compound: UDP <=> dUDP. dUDP + Thioredoxin disulfide + H2O <=> Thioredoxin + UDP (R02018, EC 1.17.4.1). Catalysed by ribonucleoside-diphosphate reductase alpha chain: HVMH_1922; ribonucleoside-diphosphate reductase beta chain: nrdB.
Step 8: dUDP <=> dUTP. ATP + dUDP <=> ADP + dUTP (R02331, EC 2.7.4.6). Catalysed by nucleoside-diphosphate kinase: ndk.

[Siroheme biosynthesis, glutamyl-tRNA => siroheme (module M00846, complete in this genome)]
Step 1: L-Glutamyl-tRNA(Glu) <=> (S)-4-Amino-5-oxopentanoate. Reaction R04109 (hemA), as in step 2 of module M00121.
Step 2: (S)-4-Amino-5-oxopentanoate <=> 5-Aminolevulinate. Reaction R02272 (hemL), as in step 3 of module M00121.
Step 3: 5-Aminolevulinate <=> Porphobilinogen. Reaction R00036 (hemB), as in step 4 of module M00121.
Step 4: Porphobilinogen <=> Hydroxymethylbilane. Reaction R00084 (hemC), as in step 5 of module M00121.
Step 5: Hydroxymethylbilane <=> Uroporphyrinogen III. Reaction R03165 (HVMH_0109), as in step 6 of module M00121.
Step 6: Uroporphyrinogen III <=> Precorrin 2. 2 S-Adenosyl-L-methionine + Uroporphyrinogen III <=> 2 S-Adenosyl-L-homocysteine + Precorrin 2 (R03194, EC 2.1.1.107). Catalysed by uroporphyrin-III C-methyltransferase / precorrin-2 dehydrogenase / sirohydrochlorin ferrochelatase: cysG1 (HVMH_0814), cysG (HVMH_1540).
Step 7: Precorrin 2 <=> Sirohydrochlorin. Precorrin 2 + NAD+ <=> Sirohydrochlorin + NADH + H+ (R03947, EC 1.3.1.76). Catalysed by uroporphyrin-III C-methyltransferase / precorrin-2 dehydrogenase / sirohydrochlorin ferrochelatase: cysG1, cysG.
Step 8: Sirohydrochlorin <=> Siroheme. Siroheme + 2 H+ <=> Fe2+ + Sirohydrochlorin (R02864, EC 4.99.1.4). Catalysed by uroporphyrin-III C-methyltransferase / precorrin-2 dehydrogenase / sirohydrochlorin ferrochelatase: cysG1, cysG.

[PreQ1 biosynthesis, GTP => 7-Aminomethyl-7-deazaguanine (module M00988, complete in this genome)]
Step 1: GTP <=> Formamidopyrimidine nucleoside triphosphate. GTP + H2O <=> Formamidopyrimidine nucleoside triphosphate (R00428, EC 3.5.4.16). Catalysed by GTP cyclohydrolase IB: folE2 (HVMH_2000).
Step 2: Formamidopyrimidine nucleoside triphosphate <=> 2,5-Diaminopyrimidine nucleoside triphosphate. Formamidopyrimidine nucleoside triphosphate + H2O <=> 2,5-Diaminopyrimidine nucleoside triphosphate + Formate (R05046, EC 3.5.4.16). Catalysed by GTP cyclohydrolase IB: folE2.
Step 3: 2,5-Diaminopyrimidine nucleoside triphosphate <=> 2,5-Diamino-6-(5'-triphosphoryl-3',4'-trihydroxy-2'-oxopentyl)-amino-4-oxopyrimidine (R05048, EC 3.5.4.16). Catalysed by GTP cyclohydrolase IB: folE2.
Step 4: 2,5-Diamino-6-(5'-triphosphoryl-3',4'-trihydroxy-2'-oxopentyl)-amino-4-oxopyrimidine <=> 7,8-Dihydroneopterin 3'-triphosphate. 7,8-Dihydroneopterin 3'-triphosphate + H2O <=> 2,5-Diamino-6-(5'-triphosphoryl-3',4'-trihydroxy-2'-oxopentyl)-amino-4-oxopyrimidine (R04639, EC 3.5.4.16). Catalysed by GTP cyclohydrolase IB: folE2.
Step 5: 7,8-Dihydroneopterin 3'-triphosphate <=> 6-Carboxy-5,6,7,8-tetrahydropterin. 7,8-Dihydroneopterin 3'-triphosphate + H2O <=> 6-Carboxy-5,6,7,8-tetrahydropterin + Acetaldehyde + Triphosphate (R09959, EC 4.1.2.50). Catalysed by 6-pyruvoyltetrahydropterin/6-carboxytetrahydropterin synthase: HVMH_1445.
Step 6: 6-Carboxy-5,6,7,8-tetrahydropterin <=> 7-Carboxy-7-carbaguanine. 6-Carboxy-5,6,7,8-tetrahydropterin <=> 7-Carboxy-7-carbaguanine + Ammonia (R10002, EC 4.3.99.3). Catalysed by 7-carboxy-7-deazaguanine synthase: queE (HVMH_1598).
Step 7: 7-Carboxy-7-carbaguanine <=> 7-Cyano-7-carbaguanine. 2 ATP + Ammonia + 7-Carboxy-7-carbaguanine <=> 2 AMP + 2 Diphosphate + 7-Cyano-7-carbaguanine (R09978, EC 6.3.4.20). Catalysed by 7-cyano-7-deazaguanine synthase: queC (HVMH_0955).
Step 8: 7-Cyano-7-carbaguanine <=> 7-Aminomethyl-7-carbaguanine. 7-Aminomethyl-7-carbaguanine + 2 NADP+ <=> 7-Cyano-7-carbaguanine + 2 NADPH + 2 H+ (R07605, EC 1.7.1.13). Catalysed by 7-cyano-7-deazaguanine reductase: queF (HVMH_2289).

[Shikimate pathway, phosphoenolpyruvate + erythrose-4P => chorismate (module M00022, complete in this genome)]
Step 1: Phosphoenolpyruvate + D-Erythrose 4-phosphate <=> 2-Dehydro-3-deoxy-D-arabino-heptonate 7-phosphate. Phosphoenolpyruvate + D-Erythrose 4-phosphate + H2O <=> 2-Dehydro-3-deoxy-D-arabino-heptonate 7-phosphate + Orthophosphate (R01826, EC 2.5.1.54). Catalysed by 3-deoxy-7-phosphoheptulonate synthase: aroG (HVMH_1449).
Step 2: 2-Dehydro-3-deoxy-D-arabino-heptonate 7-phosphate <=> 3-Dehydroquinate. 2-Dehydro-3-deoxy-D-arabino-heptonate 7-phosphate <=> 3-Dehydroquinate + Orthophosphate (R03083, EC 4.2.3.4). Catalysed by 3-dehydroquinate synthase: aroB (HVMH_2248).
Step 3: 3-Dehydroquinate <=> 3-Dehydroshikimate. 3-Dehydroquinate <=> 3-Dehydroshikimate + H2O (R03084, EC 4.2.1.10). Catalysed by 3-dehydroquinate dehydratase II: aroQ1 (HVMH_1940).
Step 4: 3-Dehydroshikimate <=> Shikimate. Shikimate + NADP+ <=> 3-Dehydroshikimate + NADPH + H+ (R02413, EC 1.1.1.25). Catalysed by shikimate dehydrogenase: aroE (HVMH_0153).
Step 5: Shikimate <=> Shikimate 3-phosphate. ATP + Shikimate <=> ADP + Shikimate 3-phosphate (R02412, EC 2.7.1.71). Catalysed by shikimate kinase: aroK (HVMH_2249).
Step 6: Shikimate 3-phosphate <=> 5-O-(1-Carboxyvinyl)-3-phosphoshikimate. Phosphoenolpyruvate + Shikimate 3-phosphate <=> Orthophosphate + 5-O-(1-Carboxyvinyl)-3-phosphoshikimate (R03460, EC 2.5.1.19). Catalysed by 3-phosphoshikimate 1-carboxyvinyltransferase: HVMH_1205.
Step 7: 5-O-(1-Carboxyvinyl)-3-phosphoshikimate <=> Chorismate. 5-O-(1-Carboxyvinyl)-3-phosphoshikimate <=> Chorismate + Orthophosphate (R01714, EC 4.2.3.5). Catalysed by chorismate synthase: aroC (HVMH_1687).

[Citrate cycle, first carbon oxidation, oxaloacetate => 2-oxoglutarate (module M00010, complete in this genome)]
Step 1: Oxaloacetate + Acetyl-CoA <=> Citrate. Citrate + CoA <=> Acetyl-CoA + H2O + Oxaloacetate (R00351, EC 2.3.3.1, 2.3.3.5). Catalysed by citrate synthase: HVMH_0379.
Step 2: Citrate <=> Isocitrate. Citrate <=> cis-Aconitate + H2O (R01325, EC 4.2.1.3). Catalysed by aconitate hydratase 2 / 2-methylisocitrate dehydratase: acnB (HVMH_1149). Then: Isocitrate <=> cis-Aconitate + H2O (R01900, EC 4.2.1.3). Catalysed by aconitate hydratase 2 / 2-methylisocitrate dehydratase: acnB. Alternatively: Citrate <=> Isocitrate (R01324, EC 4.2.1.3). Catalysed by aconitate hydratase 2 / 2-methylisocitrate dehydratase: acnB.
Step 3: Isocitrate <=> 2-Oxoglutarate. Isocitrate + NADP+ <=> Oxalosuccinate + NADPH + H+ (R01899, EC 1.1.1.42). Catalysed by isocitrate dehydrogenase: HVMH_1117. Then: Oxalosuccinate <=> 2-Oxoglutarate + CO2 (R00268, EC 1.1.1.42). Catalysed by isocitrate dehydrogenase: HVMH_1117. Alternatively: Isocitrate + NADP+ <=> 2-Oxoglutarate + CO2 + NADPH + H+ (R00267, EC 1.1.1.42). Catalysed by isocitrate dehydrogenase: HVMH_1117.

[UDP-MurNAc biosynthesis, Fru-6P => UDP-MurNAc (module M00995, complete in this genome)]
Step 1: D-Fructose 6-phosphate <=> D-Glucosamine 6-phosphate. L-Glutamine + D-Fructose 6-phosphate <=> L-Glutamate + D-Glucosamine 6-phosphate (R00768, EC 2.6.1.16). Catalysed by glutamine---fructose-6-phosphate transaminase (isomerizing): glmS (HVMH_0565).
Step 2: D-Glucosamine 6-phosphate <=> alpha-D-Glucosamine 1-phosphate. alpha-D-Glucosamine 1-phosphate <=> D-Glucosamine 6-phosphate (R02060, EC 5.4.2.10). Catalysed by phosphoglucosamine mutase: glmM (HVMH_1578).
Step 3: alpha-D-Glucosamine 1-phosphate <=> N-Acetyl-alpha-D-glucosamine 1-phosphate. Acetyl-CoA + alpha-D-Glucosamine 1-phosphate <=> CoA + N-Acetyl-alpha-D-glucosamine 1-phosphate (R05332, EC 2.3.1.157). Catalysed by bifunctional UDP-N-acetylglucosamine pyrophosphorylase / glucosamine-1-phosphate N-acetyltransferase: glmU (HVMH_2270).
Step 4: N-Acetyl-alpha-D-glucosamine 1-phosphate <=> UDP-N-acetyl-alpha-D-glucosamine. UTP + N-Acetyl-alpha-D-glucosamine 1-phosphate <=> Diphosphate + UDP-N-acetyl-alpha-D-glucosamine (R00416, EC 2.7.7.23). Catalysed by bifunctional UDP-N-acetylglucosamine pyrophosphorylase / glucosamine-1-phosphate N-acetyltransferase: glmU.
Step 5: UDP-N-acetyl-alpha-D-glucosamine <=> UDP-N-acetyl-3-(1-carboxyvinyl)-D-glucosamine. Phosphoenolpyruvate + UDP-N-acetyl-alpha-D-glucosamine <=> UDP-N-acetyl-3-(1-carboxyvinyl)-D-glucosamine + Orthophosphate (R00660, EC 2.5.1.7). Catalysed by UDP-N-acetylglucosamine 1-carboxyvinyltransferase: murA (HVMH_1407).
Step 6: UDP-N-acetyl-3-(1-carboxyvinyl)-D-glucosamine <=> UDP-N-acetylmuramate. UDP-N-acetylmuramate + NAD+ <=> UDP-N-acetyl-3-(1-carboxyvinyl)-D-glucosamine + NADH + H+ (R03191, EC 1.3.1.98). Catalysed by UDP-N-acetylmuramate dehydrogenase: murB (HVMH_1298). Alternatively: UDP-N-acetylmuramate + NADP+ <=> UDP-N-acetyl-3-(1-carboxyvinyl)-D-glucosamine + NADPH + H+ (R03192, EC 1.3.1.98). Catalysed by UDP-N-acetylmuramate dehydrogenase: murB.

[Tryptophan biosynthesis, chorismate => tryptophan (module M00023, complete in this genome)]
Step 1: Chorismate <=> Anthranilate. Chorismate + Ammonia <=> Anthranilate + Pyruvate + H2O (R00985, EC 4.1.3.27). Catalysed by anthranilate synthase component I: HVMH_0307; anthranilate synthase component II: trpG (HVMH_0308). Alternatively: Chorismate + L-Glutamine <=> Anthranilate + Pyruvate + L-Glutamate (R00986, EC 4.1.3.27). Catalysed by anthranilate synthase component I: HVMH_0307; anthranilate synthase component II: trpG.
Step 2: Anthranilate <=> N-(5-Phospho-D-ribosyl)anthranilate. N-(5-Phospho-D-ribosyl)anthranilate + Diphosphate <=> Anthranilate + 5-Phospho-alpha-D-ribose 1-diphosphate (R01073, EC 2.4.2.18). Catalysed by anthranilate phosphoribosyltransferase: trpD (HVMH_0309).
Step 3: N-(5-Phospho-D-ribosyl)anthranilate <=> 1-(2-Carboxyphenylamino)-1-deoxy-D-ribulose 5-phosphate (R03509, EC 5.3.1.24). Catalysed by phosphoribosylanthranilate isomerase: trpF (HVMH_1590).
Step 4: 1-(2-Carboxyphenylamino)-1-deoxy-D-ribulose 5-phosphate <=> Indoleglycerol phosphate. 1-(2-Carboxyphenylamino)-1-deoxy-D-ribulose 5-phosphate <=> Indoleglycerol phosphate + CO2 + H2O (R03508, EC 4.1.1.48). Catalysed by indole-3-glycerol phosphate synthase: trpC (HVMH_0310).
Step 5: Indoleglycerol phosphate <=> L-Tryptophan. L-Serine + Indoleglycerol phosphate <=> L-Tryptophan + D-Glyceraldehyde 3-phosphate + H2O (R02722, EC 4.2.1.20). Catalysed by tryptophan synthase alpha chain: trpA (HVMH_1588); tryptophan synthase beta chain: trpB_1 (HVMH_0311), trpB_2 (HVMH_1589).

[Threonine biosynthesis, aspartate => homoserine => threonine (module M00018, complete in this genome)]
Step 1: L-Aspartate <=> 4-Phospho-L-aspartate. Reaction R00480 (HVMH_0178, lysC), as in step 1 of module M00016.
Step 2: 4-Phospho-L-aspartate <=> L-Aspartate 4-semialdehyde. Reaction R02291 (asd), as in step 2 of module M00016.
Step 3: L-Aspartate 4-semialdehyde <=> L-Homoserine. L-Homoserine + NAD+ <=> L-Aspartate 4-semialdehyde + NADH + H+ (R01773, EC 1.1.1.3). Catalysed by homoserine dehydrogenase: hom (HVMH_1254). Alternatively: L-Homoserine + NADP+ <=> L-Aspartate 4-semialdehyde + NADPH + H+ (R01775, EC 1.1.1.3). Catalysed by homoserine dehydrogenase: hom.
Step 4: L-Homoserine <=> O-Phospho-L-homoserine. ATP + L-Homoserine <=> ADP + O-Phospho-L-homoserine (R01771, EC 2.7.1.39). Catalysed by homoserine kinase type II: thrB (HVMH_0039).
Step 5: O-Phospho-L-homoserine <=> L-Threonine. O-Phospho-L-homoserine + H2O <=> L-Threonine + Orthophosphate (R01466, EC 4.2.3.1). Catalysed by threonine synthase: thrC (HVMH_1252).

[Pyrimidine deoxyribonucleotide biosynthesis, UDP => dTTP (module M00938, complete in this genome)]
Step 1: UDP <=> dUDP. Reaction R02018 (HVMH_1922, nrdB), as in step 7 of module M00053.
Step 2: dUDP <=> dUTP. Reaction R02331 (ndk), as in step 8 of module M00053.
Step 3: dUTP <=> dUMP. dUTP + H2O <=> dUMP + Diphosphate (R02100, EC 3.6.1.23). Catalysed by dUTP diphosphatase: dut_2 (HVMH_2037).
Step 4: dUMP <=> dTMP. dUMP + 5,10-Methylenetetrahydrofolate <=> Dihydrofolate + dTMP (R02101, EC 2.1.1.45). Catalysed by thymidylate synthase: thyA (HVMH_0708).
Step 5: dTMP <=> dTDP. ATP + dTMP <=> ADP + dTDP (R02094, EC 2.7.4.9). Catalysed by dTMP kinase: tmk (HVMH_1623).
Step 6: dTDP <=> dTTP. ATP + dTDP <=> ADP + dTTP (R02093, EC 2.7.4.6). Catalysed by nucleoside-diphosphate kinase: ndk.

[Ornithine biosynthesis, glutamate => ornithine (module M00028, complete in this genome)]
Step 1: L-Glutamate <=> N-Acetyl-L-glutamate. Acetyl-CoA + L-Glutamate <=> CoA + N-Acetyl-L-glutamate (R00259, EC 2.3.1.1). Catalysed by glutamate N-acetyltransferase / amino-acid N-acetyltransferase: argJ (HVMH_0727); amino-acid N-acetyltransferase: argA (HVMH_0736).
Step 2: N-Acetyl-L-glutamate <=> N-Acetyl-L-glutamate 5-phosphate. ATP + N-Acetyl-L-glutamate <=> ADP + N-Acetyl-L-glutamate 5-phosphate (R02649, EC 2.7.2.8). Catalysed by acetylglutamate kinase: argB (HVMH_2019).
Step 3: N-Acetyl-L-glutamate 5-phosphate <=> N-Acetyl-L-glutamate 5-semialdehyde. N-Acetyl-L-glutamate 5-semialdehyde + Orthophosphate + NADP+ <=> N-Acetyl-L-glutamate 5-phosphate + NADPH + H+ (R03443, EC 1.2.1.38). Catalysed by N-acetyl-gamma-glutamyl-phosphate reductase: argC (HVMH_0377).
Step 4: N-Acetyl-L-glutamate 5-semialdehyde <=> N-Acetylornithine. N-Acetylornithine + 2-Oxoglutarate <=> N-Acetyl-L-glutamate 5-semialdehyde + L-Glutamate (R02283, EC 2.6.1.11). Catalysed by acetylornithine/N-succinyldiaminopimelate aminotransferase: argD.
Step 5: N-Acetylornithine <=> L-Ornithine. N-Acetylornithine + L-Glutamate <=> L-Ornithine + N-Acetyl-L-glutamate (R02282, EC 2.3.1.35). Catalysed by glutamate N-acetyltransferase / amino-acid N-acetyltransferase: argJ.

[Guanine ribonucleotide biosynthesis, IMP => GDP,GTP (module M00050, complete in this genome)]
Step 1: IMP <=> Xanthosine 5'-phosphate. IMP + NAD+ + H2O <=> Xanthosine 5'-phosphate + NADH + H+ (R01130, EC 1.1.1.205). Catalysed by IMP dehydrogenase: guaB (HVMH_1833).
Step 2: Xanthosine 5'-phosphate <=> GMP. ATP + Xanthosine 5'-phosphate + Ammonia <=> AMP + Diphosphate + GMP (R01230, EC 6.3.5.2). Catalysed by GMP synthase (glutamine-hydrolysing): guaA (HVMH_1832). Alternatively: ATP + Xanthosine 5'-phosphate + L-Glutamine + H2O <=> AMP + Diphosphate + GMP + L-Glutamate (R01231, EC 6.3.5.2). Catalysed by GMP synthase (glutamine-hydrolysing): guaA.
Step 3: GMP <=> GDP. ATP + GMP <=> ADP + GDP (R00332, EC 2.7.4.8). Catalysed by guanylate kinase: gmk (HVMH_2250).
Step 4: GDP <=> GTP. ATP + GDP <=> ADP + GTP (R00330, EC 2.7.4.6). Catalysed by nucleoside-diphosphate kinase: ndk.

[Pyrimidine ribonucleotide biosynthesis, UMP => UDP/UTP,CDP/CTP (module M00052, complete in this genome)]
Step 1: UMP <=> UDP. ATP + UMP <=> ADP + UDP (R00158, EC 2.7.4.22). Catalysed by uridylate kinase: pyrH (HVMH_1286).
Step 2: UDP <=> UTP. ATP + UDP <=> ADP + UTP (R00156, EC 2.7.4.6). Catalysed by nucleoside-diphosphate kinase: ndk.
Step 3: UTP <=> CTP. ATP + UTP + Ammonia <=> ADP + Orthophosphate + CTP (R00571, EC 6.3.4.2). Catalysed by CTP synthase: pyrG (HVMH_1265). Alternatively: ATP + UTP + L-Glutamine + H2O <=> ADP + Orthophosphate + CTP + L-Glutamate (R00573, EC 6.3.4.2). Catalysed by CTP synthase: pyrG.
Step 4: CTP <=> CDP. ATP + CDP <=> ADP + CTP (R00570, EC 2.7.4.6). Catalysed by nucleoside-diphosphate kinase: ndk.

[Ectoine biosynthesis, aspartate => ectoine (module M00033, complete in this genome)]
Step 1: L-Aspartate <=> 4-Phospho-L-aspartate. Reaction R00480 (HVMH_0178, lysC), as in step 1 of module M00016.
Step 2: 4-Phospho-L-aspartate <=> L-Aspartate 4-semialdehyde. Reaction R02291 (asd), as in step 2 of module M00016.
Step 3: L-Aspartate 4-semialdehyde <=> L-2,4-Diaminobutanoate. L-Glutamate + L-Aspartate 4-semialdehyde <=> 2-Oxoglutarate + L-2,4-Diaminobutanoate (R06977, EC 2.6.1.76). Catalysed by diaminobutyrate-2-oxoglutarate transaminase: ectB (HVMH_0176).
Step 4: L-2,4-Diaminobutanoate <=> N(gamma)-Acetyldiaminobutyrate. L-2,4-Diaminobutanoate + Acetyl-CoA <=> N(gamma)-Acetyldiaminobutyrate + CoA (R06978, EC 2.3.1.178). Catalysed by L-2,4-diaminobutyric acid acetyltransferase: ectA (HVMH_0175).
Step 5: N(gamma)-Acetyldiaminobutyrate <=> Ectoine. N(gamma)-Acetyldiaminobutyrate <=> H2O + Ectoine (R06979, EC 4.2.1.108). Catalysed by L-ectoine synthase: ectC (HVMH_0177).

[ADP-LDmanHep biosynthesis, sedoheptulose-7P => ADP-LDmanHep (module M00064, complete in this genome)]
Step 1: Sedoheptulose 7-phosphate <=> D-glycero-beta-D-manno-Heptose 7-phosphate (R05645, EC 5.3.1.28). Catalysed by D-sedoheptulose 7-phosphate isomerase: gmhA_1 (HVMH_0806), gmhA_2 (HVMH_1888).
Step 2: D-glycero-beta-D-manno-Heptose 7-phosphate <=> D-glycero-beta-D-manno-Heptose 1,7-bisphosphate. ATP + D-glycero-beta-D-manno-Heptose 7-phosphate <=> ADP + D-glycero-beta-D-manno-Heptose 1,7-bisphosphate (R05646, EC 2.7.1.167). Catalysed by D-beta-D-heptose 7-phosphate kinase / D-beta-D-heptose 1-phosphate adenosyltransferase: hldE (HVMH_1889).
Step 3: D-glycero-beta-D-manno-Heptose 1,7-bisphosphate <=> D-glycero-beta-D-manno-Heptose 1-phosphate. D-glycero-beta-D-manno-Heptose 1,7-bisphosphate + H2O <=> D-glycero-beta-D-manno-Heptose 1-phosphate + Orthophosphate (R05647, EC 3.1.3.82). Catalysed by D-glycero-D-manno-heptose 1,7-bisphosphate phosphatase: HVMH_0385.
Step 4: D-glycero-beta-D-manno-Heptose 1-phosphate <=> ADP-D-glycero-beta-D-manno-heptose. ATP + D-glycero-beta-D-manno-Heptose 1-phosphate <=> Diphosphate + ADP-D-glycero-beta-D-manno-heptose (R05644, EC 2.7.7.70). Catalysed by D-beta-D-heptose 7-phosphate kinase / D-beta-D-heptose 1-phosphate adenosyltransferase: hldE.
Step 5: ADP-D-glycero-beta-D-manno-heptose <=> ADP-L-glycero-beta-D-manno-heptose (R05176, EC 5.1.3.20). Catalysed by ADP-L-glycero-D-manno-heptose 6-epimerase: rfaD (HVMH_1755).

[Pentose phosphate pathway, oxidative phase, glucose-6P => ribulose-5P (module M00006, complete in this genome)]
Step 1: beta-D-Glucose 6-phosphate <=> D-Glucono-1,5-lactone 6-phosphate. beta-D-Glucose 6-phosphate + NADP+ <=> D-Glucono-1,5-lactone 6-phosphate + NADPH + H+ (R02736, EC 1.1.1.363, 1.1.1.49). Catalysed by glucose-6-phosphate 1-dehydrogenase: zwf (HVMH_1223). Alternatively: beta-D-Glucose 6-phosphate + NAD+ <=> D-Glucono-1,5-lactone 6-phosphate + NADH + H+ (R10907, EC 1.1.1.363). Catalysed by glucose-6-phosphate 1-dehydrogenase: zwf.
Step 2: D-Glucono-1,5-lactone 6-phosphate <=> 6-Phospho-D-gluconate. D-Glucono-1,5-lactone 6-phosphate + H2O <=> 6-Phospho-D-gluconate (R02035, EC 3.1.1.31). Catalysed by 6-phosphogluconolactonase: nagB (HVMH_1222).
Step 3: 6-Phospho-D-gluconate <=> D-Ribulose 5-phosphate. 6-Phospho-D-gluconate + NADP+ <=> D-Ribulose 5-phosphate + CO2 + NADPH + H+ (R01528, EC 1.1.1.44). Catalysed by 6-phosphogluconate dehydrogenase: HVMH_1224. Alternatively: 6-Phospho-D-gluconate + NAD+ <=> D-Ribulose 5-phosphate + CO2 + NADH + H+ (R10221, EC 1.1.1.343). Catalysed by 6-phosphogluconate dehydrogenase: HVMH_1224.

[NAD biosynthesis, aspartate => quinolinate => NAD (module M00115, complete in this genome)]
Step 1: L-Aspartate <=> Iminoaspartate. L-Aspartate + Oxygen <=> Iminoaspartate + Hydrogen peroxide (R00481, EC 1.4.3.16). Catalysed by L-aspartate oxidase: HVMH_0831.
Step 2: Iminoaspartate <=> Quinolinate. Quinolinate + 2 H2O + Orthophosphate <=> Iminoaspartate + Glycerone phosphate (R04292, EC 2.5.1.72). Catalysed by quinolinate synthase: nadA (HVMH_0945).
Step 3: Quinolinate <=> Nicotinate D-ribonucleotide. Nicotinate D-ribonucleotide + Diphosphate + CO2 <=> Quinolinate + 5-Phospho-alpha-D-ribose 1-diphosphate (R03348, EC 2.4.2.19). Catalysed by nicotinate-nucleotide pyrophosphorylase (carboxylating): nadC (HVMH_0978).
Step 4: Nicotinate D-ribonucleotide <=> Deamino-NAD+. ATP + Nicotinate D-ribonucleotide <=> Diphosphate + Deamino-NAD+ (R03005, EC 2.7.7.18). Catalysed by nicotinate-nucleotide adenylyltransferase: nadD (HVMH_1905).
Step 5: Deamino-NAD+ <=> NAD+. ATP + Deamino-NAD+ + L-Glutamine + H2O <=> AMP + Diphosphate + NAD+ + L-Glutamate (R00257, EC 6.3.5.1). Catalysed by NAD+ synthase (glutamine-hydrolysing): nadE (HVMH_0972).

[Coenzyme A biosynthesis, pantothenate => CoA (module M00120, complete in this genome)]
Step 1: Pantothenate <=> D-4'-Phosphopantothenate. ATP + Pantothenate <=> ADP + D-4'-Phosphopantothenate (R03018, EC 2.7.1.33). Catalysed by type III pantothenate kinase: HVMH_1740.
Step 2: D-4'-Phosphopantothenate <=> (R)-4'-Phosphopantothenoyl-L-cysteine. CTP + D-4'-Phosphopantothenate + L-Cysteine <=> CMP + Diphosphate + (R)-4'-Phosphopantothenoyl-L-cysteine (R04231, EC 6.3.2.5). Catalysed by phosphopantothenoylcysteine decarboxylase / phosphopantothenate---cysteine ligase: coaBC (HVMH_2051).
Step 3: (R)-4'-Phosphopantothenoyl-L-cysteine <=> Pantetheine 4'-phosphate. (R)-4'-Phosphopantothenoyl-L-cysteine <=> Pantetheine 4'-phosphate + CO2 (R03269, EC 4.1.1.36). Catalysed by phosphopantothenoylcysteine decarboxylase / phosphopantothenate---cysteine ligase: coaBC.
Step 4: Pantetheine 4'-phosphate <=> Dephospho-CoA. ATP + Pantetheine 4'-phosphate <=> Diphosphate + Dephospho-CoA (R03035, EC 2.7.7.3). Catalysed by pantetheine-phosphate adenylyltransferase: coaD (HVMH_2068).
Step 5: Dephospho-CoA <=> CoA. ATP + Dephospho-CoA <=> ADP + CoA (R00130, EC 2.7.1.24). Catalysed by dephospho-CoA kinase: coaE (HVMH_0731).

[Biotin biosynthesis, pimeloyl-ACP/CoA => biotin (module M00123, complete in this genome)]
Step 1: Pimeloyl-[acyl-carrier protein] <=> 8-Amino-7-oxononanoate. Pimeloyl-[acyl-carrier protein] + L-Alanine <=> 8-Amino-7-oxononanoate + Acyl-carrier protein + CO2 (R10124, EC 2.3.1.47). Catalysed by 8-amino-7-oxononanoate synthase: bioF (HVMH_2121).
Step 2: New starting compound: Pimeloyl-CoA <=> 8-Amino-7-oxononanoate. Pimeloyl-CoA + L-Alanine <=> 8-Amino-7-oxononanoate + CoA + CO2 (R03210, EC 2.3.1.47). Catalysed by 8-amino-7-oxononanoate synthase: bioF.
Step 3: 8-Amino-7-oxononanoate <=> 7,8-Diaminononanoate. S-Adenosyl-L-methionine + 8-Amino-7-oxononanoate <=> S-Adenosyl-4-methylthio-2-oxobutanoate + 7,8-Diaminononanoate (R03231, EC 2.6.1.62). Catalysed by adenosylmethionine---8-amino-7-oxononanoate aminotransferase: bioA (HVMH_0318).
Step 4: 7,8-Diaminononanoate <=> Dethiobiotin. ATP + 7,8-Diaminononanoate + CO2 <=> ADP + Orthophosphate + Dethiobiotin (R03182, EC 6.3.3.3). Catalysed by dethiobiotin synthetase: HVMH_0302.
Step 5: Dethiobiotin <=> Biotin. Dethiobiotin + Sulfur donor + 2 S-Adenosyl-L-methionine + 2 e- + 2 H+ <=> Biotin + 2 L-Methionine + 2 5'-Deoxyadenosine (R01078, EC 2.8.1.6). Catalysed by biotin synthase: bioB (HVMH_2120).

[Molybdenum cofactor biosynthesis, GTP => molybdenum cofactor (module M00880, complete in this genome)]
Step 1: GTP <=> (8S)-3',8-Cyclo-7,8-dihydroguanosine 5'-triphosphate. GTP + S-Adenosyl-L-methionine + Reduced acceptor <=> (8S)-3',8-Cyclo-7,8-dihydroguanosine 5'-triphosphate + 5'-Deoxyadenosine + L-Methionine + Acceptor (R09394, EC 4.1.99.22). Catalysed by GTP 3',8-cyclase: moaA (HVMH_0148).
Step 2: (8S)-3',8-Cyclo-7,8-dihydroguanosine 5'-triphosphate <=> Precursor Z. (8S)-3',8-Cyclo-7,8-dihydroguanosine 5'-triphosphate + H2O <=> Precursor Z + Diphosphate (R11372, EC 4.6.1.17). Catalysed by cyclic pyranopterin monophosphate synthase: moaC (HVMH_0144).
Step 3: Precursor Z <=> Molybdopterin. Precursor Z + 2 Thiocarboxy-[sulfur-carrier protein] <=> Molybdopterin + 2 Sulfur-carrier protein (R09395, EC 2.8.1.12). Catalysed by molybdopterin synthase catalytic subunit: moaE (HVMH_0146).
Step 4: Molybdopterin <=> Adenylated molybdopterin. ATP + Molybdopterin <=> Diphosphate + Adenylated molybdopterin (R09726, EC 2.7.7.75). Catalysed by molybdopterin adenylyltransferase: mogA (HVMH_1697).
Step 5: Adenylated molybdopterin <=> Molybdoenzyme molybdenum cofactor. Adenylated molybdopterin + Molybdate <=> Molybdoenzyme molybdenum cofactor + AMP + H2O (R09735, EC 2.10.1.1). Catalysed by molybdopterin molybdotransferase: moeA1 (HVMH_0145), HVMH_1538.

[Adenine ribonucleotide biosynthesis, IMP => ADP,ATP (module M00049, complete in this genome)]
Step 1: IMP <=> N6-(1,2-Dicarboxyethyl)-AMP. GTP + IMP + L-Aspartate <=> GDP + Orthophosphate + N6-(1,2-Dicarboxyethyl)-AMP (R01135, EC 6.3.4.4). Catalysed by adenylosuccinate synthase: purA (HVMH_1110).
Step 2: N6-(1,2-Dicarboxyethyl)-AMP <=> AMP. N6-(1,2-Dicarboxyethyl)-AMP <=> Fumarate + AMP (R01083, EC 4.3.2.2). Catalysed by adenylosuccinate lyase: purB.
Step 3: AMP <=> ADP. ATP + AMP <=> 2 ADP (R00127, EC 2.7.4.3). Catalysed by adenylate kinase: adk (HVMH_2237).
Step 4: ADP <=> ATP. ATP + NDP <=> ADP + Nucleoside triphosphate (R00331, EC 2.7.4.6). Catalysed by nucleoside-diphosphate kinase: ndk.

[CMP-KDO biosynthesis, ribulose-5P => CMP-KDO (module M00063, complete in this genome)]
Step 1: D-Ribulose 5-phosphate <=> D-Arabinose 5-phosphate. D-Arabinose 5-phosphate <=> D-Ribulose 5-phosphate (R01530, EC 5.3.1.13). Catalysed by arabinose-5-phosphate isomerase: kpsF (HVMH_1891).
Step 2: D-Arabinose 5-phosphate <=> 3-Deoxy-D-manno-octulosonate 8-phosphate. 3-Deoxy-D-manno-octulosonate 8-phosphate + Orthophosphate <=> Phosphoenolpyruvate + D-Arabinose 5-phosphate + H2O (R03254, EC 2.5.1.55). Catalysed by 2-dehydro-3-deoxyphosphooctonate aldolase (KDO 8-P synthase): kdsA (HVMH_1264).
Step 3: 3-Deoxy-D-manno-octulosonate 8-phosphate <=> 3-Deoxy-D-manno-octulosonate. 3-Deoxy-D-manno-octulosonate 8-phosphate + H2O <=> 3-Deoxy-D-manno-octulosonate + Orthophosphate (R03350, EC 3.1.3.45). Catalysed by 3-deoxy-D-manno-octulosonate 8-phosphate phosphatase (KDO 8-P phosphatase): HVMH_1418.
Step 4: 3-Deoxy-D-manno-octulosonate <=> CMP-3-deoxy-D-manno-octulosonate. CTP + 3-Deoxy-D-manno-octulosonate <=> Diphosphate + CMP-3-deoxy-D-manno-octulosonate (R03351, EC 2.7.7.38). Catalysed by 3-deoxy-manno-octulosonate cytidylyltransferase (CMP-KDO synthetase): kdsB_1 (HVMH_1030), kdsB_2 (HVMH_2253).

[C1-unit interconversion, prokaryotes (module M00140, complete in this genome)]
Step 1: Tetrahydrofolate <=> 5,10-Methylenetetrahydrofolate. 5,10-Methylenetetrahydrofolate + Glycine + H2O <=> Tetrahydrofolate + L-Serine (R00945, EC 2.1.2.1). Catalysed by glycine hydroxymethyltransferase: glyA (HVMH_1457).
Step 2: 5,10-Methylenetetrahydrofolate <=> 5,10-Methenyltetrahydrofolate. 5,10-Methylenetetrahydrofolate + NADP+ <=> 5,10-Methenyltetrahydrofolate + NADPH (R01220, EC 1.5.1.5). Catalysed by methylenetetrahydrofolate dehydrogenase (NADP+) / methenyltetrahydrofolate cyclohydrolase: folD (HVMH_0825).
Step 3: 5,10-Methenyltetrahydrofolate <=> 10-Formyltetrahydrofolate. 5,10-Methenyltetrahydrofolate + H2O <=> 10-Formyltetrahydrofolate + H+ (R01655, EC 3.5.4.9). Catalysed by methylenetetrahydrofolate dehydrogenase (NADP+) / methenyltetrahydrofolate cyclohydrolase: folD.
Step 4: 10-Formyltetrahydrofolate <=> Tetrahydrofolate. Tetrahydrofolate + Formate + ATP <=> ADP + Orthophosphate + 10-Formyltetrahydrofolate (R00943, EC 6.3.4.3). Catalysed by formate--tetrahydrofolate ligase: fhs (HVMH_2098).

[Glycine cleavage system (module M00621, complete in this genome)]
Step 1: Glycine + Lipoylprotein <=> [Protein]-S8-aminomethyldihydrolipoyllysine + CO2 (R03425, EC 1.4.4.2). Catalysed by glycine cleavage system P protein (glycine dehydrogenase): gcvP (HVMH_0872).
Step 2: [Protein]-S8-aminomethyldihydrolipoyllysine + Tetrahydrofolate <=> Dihydrolipoylprotein + 5,10-Methylenetetrahydrofolate + Ammonia (R04125, EC 2.1.2.10). Catalysed by glycine cleavage system T protein (aminomethyltransferase): gcvT (HVMH_0870).
Step 3: Dihydrolipoylprotein <=> Lipoylprotein. Dihydrolipoylprotein + NAD+ <=> Lipoylprotein + NADH + H+ (R03815, EC 1.8.1.4). Catalysed by dihydrolipoyl dehydrogenase: lpdA (HVMH_1390), HVMH_1613.
